Cardiolipin Biosynthesis CL(14:0/15:0/15:0/18:1(11Z)) (PW008677)

Organism: Saccharomyces cerevisiae S288C
Source: YMDB

Reactions of these enzymes among the pathway's metabolites:
1. PA(14:0/15:0) + Hydrogen Ion + Cytidine triphosphate => Pyrophosphate + CDP-DG(14:0/15:0); enzyme: Phosphatidate cytidylyltransferase (CDS1), Phosphatidate cytidylyltransferase, mitochondrial (TAM41)
2. CDP-DG(14:0/15:0) + Glycerol 3-phosphate => PGP(14:0/15:0) + Hydrogen Ion + Cytidine monophosphate; enzyme: CDP-diacylglycerol--glycerol-3-phosphate 3-phosphatidyltransferase (PGS1)
3. PGP(14:0/15:0) + Water => Phosphate + PG(14:0/15:0); enzyme: Phosphatidylglycerophosphatase GEP4, mitochondrial (GEP4)
4. PG(14:0/15:0) + CDP-DG(15:0/18:1(11Z)) => Cytidine monophosphate + Hydrogen Ion + CL(14:0/15:0/15:0/18:1(11Z)); enzyme: Cardiolipin synthase (CRD1)
5. CL(14:0/15:0/15:0/18:1(11Z)) => 1-MLCL(0:0/14:0/15:0/15:0); enzyme: Cld1p (N1P9W4)
6. 2-MLCL(14:0/15:0/15:0/0:0) => CL(14:0/15:0/15:0/18:1(11Z)); enzyme: Taz1p (N1NWI7)

Proteins:
Probable 1-acyl-sn-glycerol-3-phosphate acyltransferase (SLC1, YDL052C, P33333); Glycerol-3-phosphate O-acyltransferase 1 (GPT1, YBL011W, P32784); Glycerol-3-phosphate O-acyltransferase 2 (GPT2, YKR067W, P36148); Lysophospholipid acyltransferase (ALE1, YOR175C, Q08548); CDP-diacylglycerol--glycerol-3-phosphate 3-phosphatidyltransferase (PGS1, YCL004W, P25578); Phosphatidate cytidylyltransferase (CDS1, YBR029C, P38221); Cardiolipin synthase (CRD1, YDL142C, Q07560); Lipase 5 (TGL5, YOR081C, Q12043); Lipase 4 (TGL4, YKR089C, P36165); Phosphatidylglycerophosphatase GEP4, mitochondrial (GEP4, YHR100C, P38812); Taz1p (N1NWI7); Cld1p (N1P9W4); Mitochondrial distribution and morphology protein 35 (MDM35, YKL053C-A, O60200); Mitochondrial distribution and morphology protein 10 (MDM10, YAL010C, P18409); Maintenance of mitochondrial morphology protein 1 (MMM1, YLL006W, P41800); Mitochondrial distribution and morphology protein 34 (MDM34, YGL219C, P53083); Phosphatidate cytidylyltransferase, mitochondrial (TAM41, YGR046W, P53230); Protein UPS1, mitochondrial (UPS1, YLR193C, Q05776); Lysophosphatidic acid:oleoyl-CoA acyltransferase 1 (LOA1, YPR139C, Q06508); Mitochondrial distribution and morphology protein 12 (MDM12, YOL009C, Q92328)

Metabolites:
Coenzyme A; Glycerol 3-phosphate; Pyrophosphate; LPA(16:0/0:0); Cytidine triphosphate; Palmityl-CoA; Dihydroxyacetone phosphate; Cytidine monophosphate; NADPH; NADP; hexadec-2-enoyl-CoA; palmitoyl-CoA; hydron; water; phosphate; PA(16:0/16:1(9Z)); CL(14:0/15:0/15:0/18:1(11Z)); 1-MLCL(0:0/14:0/15:0/15:0); 2-MLCL(14:0/15:0/15:0/0:0); CDP-DG(14:0/15:0); CDP-DG(15:0/18:1(11Z)); PA(14:0/15:0); PGP(14:0/15:0); PG(14:0/15:0); Glycerone phosphate